One subsystem of SRR9206320.asm1 (Gibbons-Lab/2021_microbiome_course_data), a genome-scale metabolic model of an organism or community that the file does not name: 3 reactions and 3 genes.
The model file names no subsystems; reactions are grouped by the subsystem or pathway that their identifiers have in BiGG, VMH, KEGG or MetaCyc, so a group may be only a fragment of its pathway.

1. Dihydropyrimidinase (dihydrothymine), EC 3.5.2.2
   5,6-Dihydrothymine + H2O → 3-Ureidoisobutyrate + H+  (cytosol)
   Genes: k141_41_45
   Rhea 37335, 37336; MetaNetX MNXR97433

2. Dihydrouracil dehydrogenase (NADP), EC 1.3.1.2
   5,6-dihydrouracil + Nicotinamide adenine dinucleotide phosphate ⇌ H+ + Nicotinamide adenine dinucleotide phosphate - reduced + Uracil  (cytosol)
   Genes: k141_19_3 or (k141_136_32 and k141_19_3)
   Rhea 18093, 18094; KEGG R00978; MetaNetX MNXR97814

3. Dihydrothymin dehydrogenase (NADP), EC 1.3.1.2
   5,6-Dihydrothymine + Nicotinamide adenine dinucleotide phosphate ⇌ H+ + Nicotinamide adenine dinucleotide phosphate - reduced + Thymine  (cytosol)
   Genes: k141_19_3 or (k141_136_32 and k141_19_3)
   MetaNetX MNXR97815

Genes: k141_41_45, k141_19_3, k141_136_32

Subsystem: Pyrimidine catabolism